One subsystem of SRR9222191.asm1 (Gibbons-Lab/2021_microbiome_course_data), a genome-scale metabolic model of an organism or community that the file does not name: 12 reactions and 14 genes.
The model file names no subsystems; reactions are grouped by the subsystem or pathway that their identifiers have in BiGG, VMH, KEGG or MetaCyc, so a group may be only a fragment of its pathway.

- L-Arginine [extracellular space] + ATP [cytosol] + H2O [cytosol] → ADP [cytosol] + L-Arginine [cytosol] + H+ [cytosol] + Phosphate [cytosol]. L-arginine transport via ABC system (EC 3.6.3.21), encoded by k79_131_10 or k79_22_35 or k79_72_9 or k79_9_6 or (k79_72_9 and k79_9_6) or (k79_72_8 and k79_72_9 and k79_9_6).
- L-Asparagine [extracellular space] + ATP [cytosol] + H2O [cytosol] → ADP [cytosol] + L-Asparagine [cytosol] + H+ [cytosol] + Phosphate [cytosol]. L-asparagine transport via ABC system, encoded by k79_131_10 or k79_22_35 or k79_72_9 or k79_9_6.
- ATP [cytosol] + Glycine [extracellular space] + H2O [cytosol] → ADP [cytosol] + Glycine [cytosol] + H+ [cytosol] + Phosphate [cytosol]. Glycine transport via ABC system, encoded by k79_131_10 or k79_22_35 or k79_72_9 or k79_9_6.
- ATP [cytosol] + H2O [cytosol] + L-Lysine [extracellular space] → ADP [cytosol] + H+ [cytosol] + L-Lysine [cytosol] + Phosphate [cytosol]. L-lysine transport via ABC system (EC 3.6.3.21), encoded by k79_131_10 or k79_132_17 or k79_22_35 or k79_72_9 or k79_9_6.
- ATP [cytosol] + H2O [cytosol] + Sodium [extracellular space] → ADP [cytosol] + H+ [cytosol] + Sodium [cytosol] + Phosphate [cytosol]. NAabc, encoded by k79_40_33.
- ATP [cytosol] + H2O [cytosol] + Nitrate [extracellular space] → ADP [cytosol] + H+ [cytosol] + Nitrate [cytosol] + Phosphate [cytosol]. NO3abc, encoded by k79_60_118 or k79_60_20 or k79_68_77 or (k79_68_77 and k79_68_78).
- ATP [cytosol] + H2O [cytosol] + L-Phenylalanine [extracellular space] → ADP [cytosol] + H+ [cytosol] + L-Phenylalanine [cytosol] + Phosphate [cytosol]. PHEabc, encoded by k79_131_10 or k79_22_35 or k79_72_9 or k79_9_6.
- ATP [cytosol] + H2O [cytosol] + Raffinose [extracellular space] → ADP [cytosol] + H+ [cytosol] + Phosphate [cytosol] + Raffinose [cytosol]. Raffinose transport via ABC system (import), encoded by k79_15_1 and k79_15_2.
- ATP [cytosol] + H2O [cytosol] + L-Serine [extracellular space] → ADP [cytosol] + H+ [cytosol] + Phosphate [cytosol] + L-Serine [cytosol]. L-serine transport via ABC system, encoded by k79_131_10 or k79_22_35 or k79_72_9 or k79_9_6.
- ATP [cytosol] + H2O [cytosol] + L-Threonine [extracellular space] → ADP [cytosol] + H+ [cytosol] + Phosphate [cytosol] + L-Threonine [cytosol]. L-threonine transport via ABC system, encoded by k79_131_10 or k79_22_35 or k79_72_9 or k79_9_6 or (k79_40_33 and k79_60_26).
- ATP [cytosol] + H2O [cytosol] + L-Tryptophan [extracellular space] → ADP [cytosol] + H+ [cytosol] + Phosphate [cytosol] + L-Tryptophan [cytosol]. TRPabc, encoded by k79_131_10 or k79_22_35 or k79_72_9 or k79_9_6.
- ATP [cytosol] + H2O [cytosol] + L-Tyrosine [extracellular space] → ADP [cytosol] + H+ [cytosol] + Phosphate [cytosol] + L-Tyrosine [cytosol]. TYRabc, encoded by k79_131_10 or k79_22_35 or k79_72_9 or k79_9_6.

Genes: k79_131_10, k79_22_35, k79_72_9, k79_9_6, k79_72_8, k79_132_17, k79_40_33, k79_60_118, k79_60_20, k79_68_77, k79_68_78, k79_15_1, k79_15_2, k79_60_26

Subsystem: ATP-driven transport